Pathway: Cysteine and methionine metabolism - Chlamydia psittaci CP3
KEGG pathway cpsc00270
Organism: Chlamydia psittaci CP3 (Prokaryotes > Bacteria > Chlamydiota > Chlamydia)
Projected from a reference pathway through KEGG orthologs, so not all of it need apply to this organism.
Class: Metabolism > Amino acid metabolism

Cysteine and methionine are sulfur-containing amino acids. Cysteine is synthesized from serine through different pathways in different organism groups. In bacteria and plants, cysteine is converted from serine (via acetylserine) by transfer of hydrogen sulfide. In animals, methionine-derived homocysteine is used as sulfur source and its condensation product with serine (cystathionine) is converted to cysteine. Cysteine is metabolized to pyruvate in multiple routes. Methionine is an essential amino acid, which animals cannot synthesize. In bacteria and plants, methionine is synthesized from aspartate. S-Adenosylmethionine (SAM), synthesized from methionine and ATP, is a methyl group donor in many important transfer reactions including DNA methylation for regulation of gene expression. SAM may also be used to regenerate methionine in the methionine salvage pathway.

## Reactions
5'-Methylthioadenosine => S-Methyl-5-thio-D-ribose 1-phosphate. 5'-Methylthioadenosine + Orthophosphate <=> Adenine + S-Methyl-5-thio-D-ribose 1-phosphate (R01402, EC 2.4.2.28). Catalysed by purine-nucleoside/S-methyl-5'-thioadenosine phosphorylase / adenosine deaminase: B711_0487.
L-Aspartate => 4-Phospho-L-aspartate. ATP + L-Aspartate <=> ADP + 4-Phospho-L-aspartate (R00480, EC 2.7.2.4). Catalysed by aspartate kinase: B711_0819.
4-Phospho-L-aspartate => L-Aspartate 4-semialdehyde. L-Aspartate 4-semialdehyde + Orthophosphate + NADP+ <=> 4-Phospho-L-aspartate + NADPH + H+ (R02291, EC 1.2.1.11). Catalysed by aspartate-semialdehyde dehydrogenase: asd (B711_0820).
3-Sulfino-L-alanine => 3-Sulfinylpyruvate. 3-Sulfino-L-alanine + 2-Oxoglutarate <=> 3-Sulfinylpyruvate + L-Glutamate (R02619, EC 2.6.1.1). Catalysed by aspartate aminotransferase: B711_0007.
L-Cysteine <=> Mercaptopyruvate. L-Cysteine + 2-Oxoglutarate <=> Mercaptopyruvate + Glutamate (R00896, EC 2.6.1.1). Catalysed by aspartate aminotransferase: B711_0007.
L-Cysteate <=> 3-Sulfopyruvate. L-Cysteate + 2-Oxoglutarate <=> 3-Sulfopyruvate + L-Glutamate (R02433, EC 2.6.1.1). Catalysed by aspartate aminotransferase: B711_0007.
(2R)-3-Sulfolactate <=> 3-Sulfopyruvate. (2R)-3-Sulfolactate + NAD+ <=> 3-Sulfopyruvate + NADH + H+ (R07136, EC 1.1.1.37). Catalysed by malate dehydrogenase: mdh (B711_0843).
